Cardiolipin Biosynthesis CL(18:1(9Z)/20:4(5Z,8Z,11Z,14Z)/18:1(9Z)/16:1(9Z)) (SMP0215595)

Organism: Homo sapiens
Category: Metabolite Pathway / Metabolic

Description
Cardiolipin (CL) is an important component of the inner mitochondrial membrane where it constitutes about 20% of the total lipid composition. It is essential for the optimal function of numerous enzymes that are involved in mitochondrial energy metabolism (Wikipedia). Cardiolipin biosynthesis occurs mainly in the mitochondria, but there also exists an alternative synthesis route for CDP-diacylglycerol that takes place in the endoplasmic reticulum. This second route may supplement this pathway. All membrane-localized enzymes are coloured dark green in the image. First, dihydroxyacetone phosphate (or glycerone phosphate) from glycolysis is used by the cytosolic enzyme glycerol-3-phosphate dehydrogenase [NAD(+)] to synthesize sn-glycerol 3-phosphate. Second, the mitochondrial outer membrane enzyme glycerol-3-phosphate acyltransferase esterifies an acyl-group to the sn-1 position of sn-glycerol 3-phosphate to form 1-acyl-sn-glycerol 3-phosphate (lysophosphatidic acid or LPA). Third, the enzyme 1-acyl-sn-glycerol-3-phosphate acyltransferase converts LPA into phosphatidic acid (PA or 1,2-diacyl-sn-glycerol 3-phosphate) by esterifying an acyl-group to the sn-2 position of the glycerol backbone. PA is then transferred to the inner mitochondrial membrane to continue cardiolipin synthesis. Fourth, magnesium-dependent phosphatidate cytidylyltransferase catalyzes the conversion of PA into CDP-diacylglycerol. Fifth, CDP-diacylglycerol--glycerol-3-phosphate 3-phosphatidyltransferase synthesizes phosphatidylglycerophosphate (PGP). Sixth, phosphatidylglycerophosphatase and protein-tyrosine phosphatase dephosphorylates PGP to form phosphatidylglycerol (PG). Last, cardiolipin synthase catalyzes the synthesis of cardiolipin by transferring a phosphatidyl group from a second CDP-diacylglycerol to PG. It requires a divalent metal cation cofactor.

Reactions among these elements
1. Dihydroxyacetone phosphate + NADH => Glycerol 3-phosphate + NAD; enzyme: Glycerol-3-phosphate dehydrogenase [NAD(+)], cytoplasmic (GPD1)
2. Oleoyl-CoA + Glycerol 3-phosphate => Coenzyme A + LysoPA(18:1(9Z)/0:0); enzyme: Glycerol-3-phosphate acyltransferase (GPAM), glycerol-3-phosphate acyltransferase
3. LysoPA(18:1(9Z)/0:0) + Arachidonyl-CoA => PA(18:1(9Z)/20:4(5Z,8Z,11Z,14Z)) + Coenzyme A; enzyme: 1-Acyl-sn-glycerol-3-phosphate acyltransferase epsilon (AGPAT5)
4. Cytidine triphosphate + PA(18:1(9Z)/20:4(5Z,8Z,11Z,14Z)) => Pyrophosphate + CDP-DG(18:1(9Z)/20:4(5Z,8Z,11Z,14Z)); enzyme: Phosphatidate cytidylyltransferase 2 (CDS2)
5. CDP-DG(18:1(9Z)/20:4(5Z,8Z,11Z,14Z)) + Glycerol 3-phosphate => PGP(18:1(9Z)/20:4(5Z,8Z,11Z,14Z)) + Cytidine monophosphate; enzyme: CDP-diacylglycerol--glycerol-3-phosphate 3-phosphatidyltransferase, mitochondrial (PGS1)

Proteins
Glycerol-3-phosphate dehydrogenase [NAD(+)], cytoplasmic (GPD1, P21695); 1-Acyl-sn-glycerol-3-phosphate acyltransferase epsilon (AGPAT5, Q9NUQ2); Phosphatidate cytidylyltransferase 2 (CDS2, O95674); CDP-diacylglycerol--glycerol-3-phosphate 3-phosphatidyltransferase, mitochondrial (PGS1, Q32NB8); Phosphatidylglycerophosphatase and protein-tyrosine phosphatase 1 (PTPMT1, Q8WUK0); Cardiolipin synthase (CRLS1, Q9UJA2); Glycerol-3-phosphate acyltransferase

Genes in the diagram
GPAM

Metabolites
Arachidonyl-CoA; CDP-DG(18:1(9Z)/16:1(9Z)); CDP-DG(18:1(9Z)/20:4(5Z,8Z,11Z,14Z)); Coenzyme A; Cytidine monophosphate; Cytidine triphosphate; Dihydroxyacetone phosphate; Glycerol 3-phosphate; Hydrogen Ion; LysoPA(18:1(9Z)/0:0); NAD; NADH; Oleoyl-CoA; PA(18:1(9Z)/20:4(5Z,8Z,11Z,14Z)); PG(16:0/16:0); PGP(18:1(9Z)/20:4(5Z,8Z,11Z,14Z)); Phosphate; Pyrophosphate; Water

References
PMID 16678169, PMID 21173190, PMID 22409430, PMID 18238778, PMID 16460752, PMID 24549054, PMID 7772607, PMID 14702039, PMID 17974005